354356.0 (lanl/friendlyNets): Exchange and demand reactions
Organism: Niastella koreensis
74 reactions.

Boundary reactions, extracellular space, both ways: H+; Adenosine; Fumarate; Nitrite; Succinate; L-methionine R-oxide; Pb; Deoxyuridine; PPi; L-Proline; Na+; Cd2+; Inosine; H2O; Cytidine; Cu2+; L-Leucine; Thymidine; L-Arabinose; Cys-Gly; GLCN; NH3; K+; Nicotinamide ribonucleotide; Glycerol; Phosphate; L-Methionine; Deoxyadenosine; Uridine; Deoxycytidine; Xylose; D-Methionine; Gly-Cys; Deoxyguanosine; Glucuronate; Allantoin; Deoxyinosine; D-Galacturonate; Heme; Galactose; Cytosine; Thiamin; Fe2+; BET; Zn2+; Sulfate; Mn2+; Co2+; Guanosine; L-Methionine S-oxide; Cl-; 2-Oxoglutarate; Hg2+; Aminoethanol; D-Malate; Nitrate; Mg; L-Fucose; H2S2O3; L-Isoleucine; Uracil; L-Valine; L-Rhamnose; L-Lysine; Adenine; Ala-Ala; fe3; O2; CO2.
Boundary reactions, cytosol, leaves the system: S-Adenosyl-4-methylthio-2-oxobutanoate; Biomass; glycogen(n-1).
Boundary reactions, extracellular space, enters the system: Ca2+; 1,2-Diacyl-sn-glycerol dioctadecanoyl.